Organism: Homo sapiens
Category: Metabolic

## Description
A triglyceride (TG, triacylglycerol, TAG, or triacylglyceride) is an ester derived from glycerol and three fatty acids. Triglycerides are the main constituents of body fat in humans and other animals, as well as vegetable fat. They are also present in the blood to enable the bidirectional transference of adipose fat and blood glucose from the liver, and are a major component of human skin oils. (Wikipedia) De novo biosynthesis of triglycerides is also known as the phosphatidic acid pathway, and it is mainly associated with the liver and adipose tissue. All membrane-localized enzymes are coloured dark green in the image. First, dihydroxyacetone phosphate (or glycerone phosphate) from glycolysis is used by the cytosolic enzyme glycerol-3-phosphate dehydrogenase [NAD(+)] to synthesize sn-glycerol 3-phosphate. Second, the mitochondrial outer membrane enzyme glycerol-3-phosphate acyltransferase esterifies an acyl-group to the sn-1 position of sn-glycerol 3-phosphate to form 1-acyl-sn-glycerol 3-phosphate (lysophosphatidic acid or LPA). The next three steps are localized to the endoplasmic reticulum membrane. The enzyme 1-acyl-sn-glycerol-3-phosphate acyltransferase converts LPA into phosphatidic acid (1,2-diacyl-sn-glycerol 3-phosphate) by esterifying an acyl-group to the sn-2 position of the glycerol backbone. Next, magnesium-dependent phosphatidate phosphatase catalyzes the conversion of phosphatidic acid into diacylglycerol. Last, the enzyme diacylglycerol O-acyltransferase synthesizes triacylglycerol from diacylglycerol and a fatty acyl-CoA.

## Proteins
Glycerol-3-phosphate acyltransferase 1, mitochondrial (GPAM, Q9HCL2); Glycerol-3-phosphate dehydrogenase [NAD(+)], cytoplasmic (GPD1, P21695); 1-acyl-sn-glycerol-3-phosphate acyltransferase alpha (AGPAT1, Q99943); Diacylglycerol O-acyltransferase 1 (DGAT1, O75907); Phosphatidate phosphatase LPIN1 (LPIN1, Q14693)

## Metabolites
Arachidonyl-CoA; Coenzyme A; DG(22:1(13Z)/24:0/0:0); Dihydroxyacetone phosphate; Erucoyl-CoA; Glycerol 3-phosphate; Hydrogen Ion; LPA(22:1(13Z)/0:0); NAD; NADH; PA(22:1(13Z)/24:0); Phosphate; TG(22:1(13Z)/24:0/20:4(5Z,8Z,11Z,14Z)); Tetracosanoyl-CoA; Water

## Steps
1. NADH + Dihydroxyacetone phosphate + Hydrogen Ion => NAD + Glycerol 3-phosphate; catalysed by Glycerol-3-phosphate dehydrogenase [NAD(+)], cytoplasmic (GPD1)
2. Glycerol 3-phosphate + Erucoyl-CoA => Coenzyme A + LPA(22:1(13Z)/0:0); catalysed by Glycerol-3-phosphate acyltransferase 1, mitochondrial (GPAM)
3. LPA(22:1(13Z)/0:0) + Tetracosanoyl-CoA => Coenzyme A + PA(22:1(13Z)/24:0); catalysed by 1-acyl-sn-glycerol-3-phosphate acyltransferase alpha (AGPAT1)
4. Water + PA(22:1(13Z)/24:0) => DG(22:1(13Z)/24:0/0:0) + Phosphate; catalysed by Phosphatidate phosphatase LPIN1 (LPIN1)
5. DG(22:1(13Z)/24:0/0:0) + Arachidonyl-CoA => Coenzyme A + TG(22:1(13Z)/24:0/20:4(5Z,8Z,11Z,14Z)); catalysed by Diacylglycerol O-acyltransferase 1 (DGAT1)

## Linked pathways
Glycolysis via Dihydroxyacetone phosphate

## References
PMID 18238778, PMID 21873652, PMID 16214399, PMID 8944226, PMID 24549054, PMID 7772607, PMID 14702039, PMID 17974005

Pathway: De Novo Triacylglycerol Biosynthesis TG(22:1(13Z)/24:0/20:4(5Z,8Z,11Z,14Z)) (SMP0023487, PW024362)